# Cardiolipin Biosynthesis CL(8:0/17:0/i-22:0/24:0) (SMP0664703)

Organism: Rattus norvegicus
Category: Metabolite Pathway / Metabolic
Propagated by homology from SMP0224193

## Description
Cardiolipin (CL) is an important component of the inner mitochondrial membrane where it constitutes about 20% of the total lipid composition. It is essential for the optimal function of numerous enzymes that are involved in mitochondrial energy metabolism (Wikipedia). Cardiolipin biosynthesis occurs mainly in the mitochondria, but there also exists an alternative synthesis route for CDP-diacylglycerol that takes place in the endoplasmic reticulum. This second route may supplement this pathway. All membrane-localized enzymes are coloured dark green in the image. First, dihydroxyacetone phosphate (or glycerone phosphate) from glycolysis is used by the cytosolic enzyme glycerol-3-phosphate dehydrogenase [NAD(+)] to synthesize sn-glycerol 3-phosphate. Second, the mitochondrial outer membrane enzyme glycerol-3-phosphate acyltransferase esterifies an acyl-group to the sn-1 position of sn-glycerol 3-phosphate to form 1-acyl-sn-glycerol 3-phosphate (lysophosphatidic acid or LPA). Third, the enzyme 1-acyl-sn-glycerol-3-phosphate acyltransferase converts LPA into phosphatidic acid (PA or 1,2-diacyl-sn-glycerol 3-phosphate) by esterifying an acyl-group to the sn-2 position of the glycerol backbone. PA is then transferred to the inner mitochondrial membrane to continue cardiolipin synthesis. Fourth, magnesium-dependent phosphatidate cytidylyltransferase catalyzes the conversion of PA into CDP-diacylglycerol. Fifth, CDP-diacylglycerol--glycerol-3-phosphate 3-phosphatidyltransferase synthesizes phosphatidylglycerophosphate (PGP). Sixth, phosphatidylglycerophosphatase and protein-tyrosine phosphatase dephosphorylates PGP to form phosphatidylglycerol (PG). Last, cardiolipin synthase catalyzes the synthesis of cardiolipin by transferring a phosphatidyl group from a second CDP-diacylglycerol to PG. It requires a divalent metal cation cofactor.

## References
PMID 15057822, PMID 22673903, PMID 15489334, PMID 15632090